Oxidative Phosphorylation in an organism or community that the file does not name
Subsystem of iS_1188 (pascalaldo/bigg_models_data), a genome-scale metabolic model of an organism or community that the file does not name. It holds 45 reactions and 73 genes.
The model file names no subsystems; reactions are grouped by the subsystem or pathway that their identifiers have in BiGG, VMH, KEGG or MetaCyc, so a group may be only a fragment of its pathway.

reaction | equation | compartment | EC | gene rule | PMID
ATPS4rpp: ATP synthase (four protons for one ATP) (periplasm) | ADP [cytosol] + 4 H+ [periplasm] + Phosphate [cytosol] ⇌ ATP [cytosol] + H2O [cytosol] + 3 H+ [cytosol] | several | 3.6.3.14 | ((S3952 and S3951 and S3950) and (S3957 and S3956 and S3955 and S3954 and S3953) and S3949) or ((S3952 and S3951 and S3950) and (S3957 and S3956 and S3955 and S3954 and S3953)) | -
CRNBTCT: gamma-butyrobetainyl-CoA: carnitine CoA transferase | gamma-butyrobetainyl-CoA + L-Carnitine ⇌ L-Carnitinyl-CoA + gamma-butyrobetaine | cytosol | 2.8.3.21 | S0037 | -
CRNCAR: carnitine-CoA racemase | L-Carnitinyl-CoA ⇌ D-carnitinyl-CoA | cytosol | 5.1.1 | S0035 | -
CRNCBCT: crotonobetainyl-CoA: carnitine CoA transferase | L-Carnitine + crotonobetainyl-CoA ⇌ L-Carnitinyl-CoA + crotonobetaine | cytosol | 2.8.3.21 | S0037 | -
CRNCDH: Carnityl-CoA dehydratse | L-Carnitinyl-CoA ⇌ crotonobetainyl-CoA + H2O | cytosol | 4.2.1.149 | S0035 | -
CTBTCAL2: Crotonobetaine-CoA Ligase | ATP + CoA + crotonobetaine → ADP + crotonobetainyl-CoA + Phosphate | cytosol | - | S0036 | -
CRNCAL2: Carnitine-CoA Ligase | ATP + CoA + L-Carnitine → ADP + L-Carnitinyl-CoA + Phosphate | cytosol | - | S0036 | -
CRNDCAL2: D-Carnitine-CoA Ligase | ATP + CoA + D-Carnitine → ADP + D-carnitinyl-CoA + Phosphate | cytosol | - | S0036 | -
CYTBDpp: cytochrome oxidase bd (ubiquinol-8: 2 protons) (periplasm) | 2 H+ [cytosol] + 0.5 O2 [cytosol] + Ubiquinol-8 [cytosol] → H2O [cytosol] + 2 H+ [periplasm] + Ubiquinone-8 [cytosol] | several | - | (S1046 and S1047) or (S0577 and S0576) | -
FDH4pp: formate dehydrogenase (quinone-8) (periplasm) | Formate [periplasm] + 2 H+ [cytosol] + Ubiquinone-8 [cytosol] → CO2 [periplasm] + H+ [periplasm] + Ubiquinol-8 [cytosol] | several | - | (S3780 and S3779 and S1884) or (S1884 and S1883 and S1882) | -
G3PD5: glycerol-3-phosphate dehydrogenase (ubiquinone-8) | Glycerol 3-phosphate + Ubiquinone-8 → Dihydroxyacetone phosphate + Ubiquinol-8 | cytosol | - | (S2456 and S2457 and S2458) or S4316 | -
GLCDpp: Glucose dehydrogenase (ubiquinone-8 as acceptor) (periplasm) | D-Glucose [periplasm] + H2O [periplasm] + Ubiquinone-8 [cytosol] → D-Gluconate [periplasm] + H+ [periplasm] + Ubiquinol-8 [cytosol] | several | - | S0123 | -
HYD1pp: hydrogenase (ubiquinone-8: 2 protons) (periplasm) | H2 [cytosol] + 2 H+ [cytosol] + Ubiquinone-8 [cytosol] → 2 H+ [periplasm] + Ubiquinol-8 [cytosol] | several | - | (S1040 and S1041 and S1042) or (S3242 and S3243 and S3244 and S3245) | -
LDH_D2: D-lactate dehydrogenase | D-Lactate + Ubiquinone-8 → Pyruvate + Ubiquinol-8 | cytosol | - | S2347 | -
POX: pyruvate oxidase | H2O + Pyruvate + Ubiquinone-8 → Acetate + CO2 + Ubiquinol-8 | cytosol | - | S0867 | -
NADH16pp: NADH dehydrogenase (ubiquinone-8 & 3 protons) (periplasm) | 4 H+ [cytosol] + NADH [cytosol] + Ubiquinone-8 [cytosol] → 3 H+ [periplasm] + NAD+ [cytosol] + Ubiquinol-8 [cytosol] | several | 1.6.5.3 | S2487 and S2488 and S2489 and S2490 and S2491 and S2492 and S2493 and S2494 and S2495 and S2496 and S2497 and S2498 and S2499 | -
NADH5: NADH dehydrogenase (ubiquinone-8 ) | H+ + NADH + Ubiquinone-8 → NAD+ + Ubiquinol-8 | cytosol | - | S1193 | -
NADPHQR2: NADPH Quinone Reductase (Ubiquinone-8) | H+ + NADPH + Ubiquinone-8 → NADP+ + Ubiquinol-8 | cytosol | - | S3273 | -
NADTRHD: NAD transhydrogenase | NAD+ + NADPH → NADH + NADP+ | cytosol | 1.6.1.1, 1.6.1.2, 1.6.1.3 | S3700 or (S1755 and S1756) | -
NO3R1pp: Nitrate reductase (Ubiquinol-8) (periplasm) | 2 H+ [cytosol] + Nitrate [cytosol] + Ubiquinol-8 [cytosol] → H2O [cytosol] + 2 H+ [periplasm] + Nitrite [cytosol] + Ubiquinone-8 [cytosol] | several | - | S1311 and S1312 and S1313 and S1314 | -
NTRIR2x: nitrite Reductase (NADH) | 5 H+ + 3 NADH + Nitrite → 2 H2O + 3 NAD+ + Ammonium | cytosol | 1.7.1.15, 1.7.1.4 | S4379 and S4378 | -
QMO2: quinol monooxygenase (Ubiquinol-8) | 2 O2 + Ubiquinol-8 → 2 H+ + 2 Superoxide anion + Ubiquinone-8 | cytosol | - | S3274 | -
SUCDi: succinate dehydrogenase (irreversible) | Ubiquinone-8 + Succinate → Fumarate + Ubiquinol-8 | cytosol | - | S0589 and S0588 and S0587 and S0586 | -
THD2pp: NAD(P) transhydrogenase (periplasm) | 2 H+ [periplasm] + NADH [cytosol] + NADP+ [cytosol] → 2 H+ [cytosol] + NAD+ [cytosol] + NADPH [cytosol] | several | 1.6.1.1 | S1755 and S1756 | -
TRDR: thioredoxin reductase (NADPH) | H+ + NADPH + Oxidized thioredoxin → NADP+ + Reduced thioredoxin | cytosol | 1.6.4.5, 1.8.1.9 | (S3905 and S0888) or (S0888 and S2817) | -
CYTBD2pp: cytochrome oxidase bd (menaquinol-8: 2 protons) (periplasm) | 2 H+ [cytosol] + Menaquinol 8 [cytosol] + 0.5 O2 [cytosol] → H2O [cytosol] + 2 H+ [periplasm] + Menaquinone 8 [cytosol] | several | - | S1046 and S1047 | -
FDH5pp: Formate Dehydrogenase (menaquinone-8) (periplasm) | Formate [periplasm] + 2 H+ [cytosol] + Menaquinone 8 [cytosol] → CO2 [periplasm] + H+ [periplasm] + Menaquinol 8 [cytosol] | several | - | (S1884 and S1883 and S1882) or (S3780 and S3779 and S1884) | -
DMSOR1: Dimethyl sulfoxide reductase (Menaquinol 8) | Dimethyl sulfoxide + Menaquinol 8 → Dimethyl sulfide + H2O + Menaquinone 8 | cytosol | - | ynfE and ynfF and S1742 and S1743 | -
G3PD6: glycerol-3-phosphate dehydrogenase (menaquinone-8) | Glycerol 3-phosphate + Menaquinone 8 → Dihydroxyacetone phosphate + Menaquinol 8 | cytosol | - | S2456 and S2457 and S2458 | -
DMSOR1pp: Dimethyl sulfoxide reductase (Menaquinol 8) (periplasm) | Dimethyl sulfoxide [periplasm] + Menaquinol 8 [cytosol] → Dimethyl sulfide [periplasm] + H2O [periplasm] + Menaquinone 8 [cytosol] | several | - | S2003 and S2004 | -
HYD2pp: Hydrogenase (menaquinone8: 2 protons) (periplasm) | H2 [cytosol] + 2 H+ [cytosol] + Menaquinone 8 [cytosol] → 2 H+ [periplasm] + Menaquinol 8 [cytosol] | several | - | (S1040 and S1041 and S1042) or (S3242 and S3243 and S3244 and S3245) | -
NO3R2pp: Nitrate reductase (Menaquinol-8) (periplasm) | 2 H+ [cytosol] + Menaquinol 8 [cytosol] + Nitrate [cytosol] → H2O [cytosol] + 2 H+ [periplasm] + Menaquinone 8 [cytosol] + Nitrite [cytosol] | several | - | S1311 and S1312 and S1313 and S1314 | -
NADH10: NADH dehydrogenase (menaquinone-8 & 0 protons) | H+ + Menaquinone 8 + NADH → Menaquinol 8 + NAD+ | cytosol | - | S1193 | -
QMO3: quinol monooxygenase (menaquinol 8) | Menaquinol 8 + 2 O2 → 2 H+ + Menaquinone 8 + 2 Superoxide anion | cytosol | - | S3274 | -
NADH17pp: NADH dehydrogenase (menaquinone-8 & 3 protons) (periplasm) | 4 H+ [cytosol] + Menaquinone 8 [cytosol] + NADH [cytosol] → 3 H+ [periplasm] + Menaquinol 8 [cytosol] + NAD+ [cytosol] | several | 1.6.5.3 | S2487 and S2488 and S2489 and S2490 and S2491 and S2492 and S2493 and S2494 and S2495 and S2496 and S2497 and S2498 and S2499 | -
TMAOR1: Trimethylamine N-oxide reductase (menaquinol 8) | H+ + Menaquinol 8 + Trimethylamine N-oxide → H2O + Menaquinone 8 + trimethylamine | cytosol | - | ynfE and ynfF and S1742 and S1743 | -
NADPHQR3: NADPH Quinone Reductase (Menaquinone-8) | H+ + Menaquinone 8 + NADPH → Menaquinol 8 + NADP+ | cytosol | - | S3273 | -
TMAOR1pp: Trimethylamine N-oxide reductase (menaquinol 8) (periplasm) | H+ [periplasm] + Menaquinol 8 [cytosol] + Trimethylamine N-oxide [periplasm] → H2O [periplasm] + Menaquinone 8 [cytosol] + trimethylamine [periplasm] | several | - | S2003 and S2004 | -
DMSOR2pp: Dimethyl sulfoxide reductase (Demethylmenaquinol 8) (periplasm) | 2-Demethylmenaquinol 8 [cytosol] + Dimethyl sulfoxide [periplasm] → 2-Demethylmenaquinone 8 [cytosol] + Dimethyl sulfide [periplasm] + H2O [periplasm] | several | - | S2003 and S2004 | -
G3PD7: glycerol-3-phosphate dehydrogenase (demethylmenaquinone-8) | 2-Demethylmenaquinone 8 + Glycerol 3-phosphate → 2-Demethylmenaquinol 8 + Dihydroxyacetone phosphate | cytosol | 1.1.99.5 | S2456 and S2457 and S2458 | -
TMAOR2pp: Trimethylamine N-oxide reductase (demethylmenaquinol 8) (periplasm) | 2-Demethylmenaquinol 8 [cytosol] + H+ [periplasm] + Trimethylamine N-oxide [periplasm] → 2-Demethylmenaquinone 8 [cytosol] + H2O [periplasm] + trimethylamine [periplasm] | several | - | S2003 and S2004 | -
HYD3pp: Hydrogenase (Demethylmenaquinone-8: 2 protons) (periplasm) | 2-Demethylmenaquinone 8 [cytosol] + H2 [cytosol] + 2 H+ [cytosol] → 2-Demethylmenaquinol 8 [cytosol] + 2 H+ [periplasm] | several | 1.18.99.1 | (S1040 and S1041 and S1042) or (S3242 and S3243 and S3244 and S3245) | -
NADH18pp: NADH dehydrogenase (demethylmenaquinone-8 & 3 protons) (periplasm) | 2-Demethylmenaquinone 8 [cytosol] + 4 H+ [cytosol] + NADH [cytosol] → 2-Demethylmenaquinol 8 [cytosol] + 3 H+ [periplasm] + NAD+ [cytosol] | several | 1.6.5.3 | S2487 and S2488 and S2489 and S2490 and S2491 and S2492 and S2493 and S2494 and S2495 and S2496 and S2497 and S2498 and S2499 | -
NADH9: NADH dehydrogenase (demethylmenaquinone-8 & 0 protons) | 2-Demethylmenaquinone 8 + H+ + NADH → 2-Demethylmenaquinol 8 + NAD+ | cytosol | - | S1193 | -
NADPHQR4: NADPH Quinone Reductase (2-Demethylmenaquinone-8) | 2-Demethylmenaquinone 8 + H+ + NADPH → 2-Demethylmenaquinol 8 + NADP+ | cytosol | - | S3273 | -